C_beijerinckii_791 (DriesClose/Validation-PaRMMoSaHN): TCA cycle V (2-oxoglutarate synthase)
Organism: an organism or community that the file does not name
25 reactions and 18 genes.

- H2O + Acetyl-CoA + Oxaloacetate => H+ + CoA + Citrate in the cytosol. acetyl-CoA:oxaloacetate C-acetyltransferase (thioester-hydrolysing) (EC 2.3.3.3, 2.3.3.16, 2.3.3.1, 4.1.3.7), encoded by HFBJIN_00390.
- Citrate <=> Isocitrate in the cytosol. citrate hydroxymutase (EC 4.2.1.3, 4.2.1.4), encoded by HFBJIN_00395.
- NADP + Isocitrate => CO2 + 2-Oxoglutarate + NADPH in the cytosol. Isocitrate:NADP+ oxidoreductase (decarboxylating) (EC 1.1.1.42), encoded by HFBJIN_21360.
- H+ + CO2 + Succinyl-CoA + 2 Reducedferredoxin <=> 2-Oxoglutarate + CoA + 2 Oxidizedferredoxin in the cytosol. 2-oxoglutarate synthase (EC 1.2.7.3, 1.2.7.9), encoded by HFBJIN_18715 and HFBJIN_20665.
- NADP + Isocitrate <=> H+ + NADPH + Oxalosuccinate in the cytosol. Isocitrate:NADP+ oxidoreductase (decarboxylating) (EC 1.1.1.42), encoded by HFBJIN_21360.
- H+ + Oxalosuccinate => CO2 + 2-Oxoglutarate in the cytosol. oxalosuccinate carboxy-lyase (2-oxoglutarate-forming) (EC 1.1.1.42), encoded by HFBJIN_21360.
- NADP + D-threo-Isocitric acid <=> H+ + NADPH + Oxalosuccinate in the cytosol. Isocitrate:NADP+ oxidoreductase (EC 1.1.1.42), encoded by HFBJIN_21360.
- NADP + D-erythro-Isocitric acid <=> H+ + NADPH + Oxalosuccinate in the cytosol. Isocitrate:NADP+ oxidoreductase (EC 1.1.1.42), encoded by HFBJIN_21360.
- Isocitrate <=> H2O + cis-Aconitate in the cytosol. isocitrate hydro-lyase (cis-aconitate-forming) (EC 4.2.1.3, 4.2.1.4), encoded by HFBJIN_00395.
- Citrate <=> H2O + cis-Aconitate in the cytosol. citrate hydro-lyase (cis-aconitate-forming) (EC 4.2.1.3, 4.2.1.4), encoded by HFBJIN_00395.
- D-threo-Isocitric acid <=> H2O + cis-Aconitate in the cytosol. isocitrate hydro-lyase (cis-aconitate-forming) (EC 4.2.1.3, 4.2.1.4), encoded by HFBJIN_00395.
- D-erythro-Isocitric acid <=> H2O + cis-Aconitate in the cytosol. isocitrate hydro-lyase (cis-aconitate-forming) (EC 4.2.1.3, 4.2.1.4), encoded by HFBJIN_00395.
- Citrate <=> D-threo-Isocitric acid in the cytosol. citrate hydroxymutase (EC 4.2.1.3, 4.2.1.4), encoded by HFBJIN_00395.
- NADP + D-threo-Isocitric acid => CO2 + 2-Oxoglutarate + NADPH in the cytosol. Isocitrate:NADP+ oxidoreductase (decarboxylating) (EC 1.1.1.42), encoded by HFBJIN_21360.
- Citrate <=> D-erythro-Isocitric acid in the cytosol. citrate hydroxymutase (EC 4.2.1.3, 4.2.1.4), encoded by HFBJIN_00395.
- NADP + D-erythro-Isocitric acid => CO2 + 2-Oxoglutarate + NADPH in the cytosol. Isocitrate:NADP+ oxidoreductase (decarboxylating) (EC 1.1.1.42), encoded by HFBJIN_21360.
- L-Malate <=> H2O + Fumarate in the cytosol. (S)-malate hydro-lyase (fumarate-forming) (EC 4.2.1.2), encoded by HFBJIN_12180 or HFBJIN_16740 or HFBJIN_16900.
- Fumarate + Menaquinol 8 => Succinate + Menaquinone 8 in the cytosol. fumarate reductase (EC 1.3.5.4), encoded by HFBJIN_04425 and (HFBJIN_10700 or HFBJIN_10705) and HFBJIN_19330 and HFBJIN_21305.
- ATP + CoA + Succinate <=> Phosphate + ADP + Succinyl-CoA in the cytosol. Succinate:CoA ligase (ADP-forming) (EC 6.2.1.5), encoded by (HFBJIN_13680 or HFBJIN_15120 or HFBJIN_19625) and (HFBJIN_15125 or HFBJIN_19620).
- Succinate + Ubiquinone-8 => Fumarate + Ubiquinol-8 in the cytosol. fumarate reductase complex (i.e. FRD, involved in anaerobic respiration, repressed in aerobic respiration) (EC 1.3.5.1), encoded by HFBJIN_04425.
- Fumarate + 2-Demethylmenaquinol 8 => Succinate + 2-Demethylmenaquinone 8 in the cytosol. fumarate reductase (EC 1.3.5.4), encoded by HFBJIN_04425 and (HFBJIN_10700 or HFBJIN_10705) and HFBJIN_19330 and HFBJIN_21305.
- Succinate + Ubiquinone-6 => Fumarate + Ubiquinol-6 in the cytosol. Succinic dehydrogenase (EC 1.3.5.1), encoded by HFBJIN_04425.
- Fumarate [cytosol] + mql7 [extracellular space] <=> Succinate [cytosol] + Menaquinone 7 [extracellular space]. succinate dehydrogenase (menaquinol 7:0 proton) (EC 1.3.5.4), encoded by HFBJIN_04425 and (HFBJIN_10700 or HFBJIN_10705) and HFBJIN_19330 and HFBJIN_21305.
- Fumarate [cytosol] + methymenaquinol 7 [extracellular space] => Succinate [cytosol] + methylmenaquinone 7 [extracellular space]. succinate dehydrogenase (methylmenaquinol 7: 0proton) (EC 1.3.5.4), encoded by HFBJIN_04425 and (HFBJIN_10700 or HFBJIN_10705) and HFBJIN_19330 and HFBJIN_21305.
- H+ + ATP + CoA + Itaconate <=> Phosphate + ADP + Itaconyl-CoA in the cytosol. Itaconate:CoA ligase (ADP-forming) (EC 6.2.1.5), encoded by (HFBJIN_13680 or HFBJIN_15120 or HFBJIN_19625) and (HFBJIN_15125 or HFBJIN_19620).